Histidine Metabolism in Escherichia coli str. K-12 substr. MG1655
Subsystem of arg_ana (SBRG/MetPath), a genome-scale metabolic model of Escherichia coli str. K-12 substr. MG1655. It holds 10 reactions and 9 genes.

1. Phosphoribosylpyrophosphate synthetase, EC 2.7.6.1
   ATP + Alpha-D-Ribose 5-phosphate <-> AMP + H+ + 5-Phospho-alpha-D-ribose 1-diphosphate  (cytosol)
   Genes: prs [b1207]

2. ATP phosphoribosyltransferase, EC 2.4.2.17
   ATP + 5-Phospho-alpha-D-ribose 1-diphosphate -> Diphosphate + 1-(5-Phosphoribosyl)-ATP  (cytosol)
   Genes: hisG [b2019]

3. Phosphoribosyl-ATP pyrophosphatase, EC 3.6.1.31
   H2O + 1-(5-Phosphoribosyl)-ATP -> H+ + Diphosphate + 1-(5-Phosphoribosyl)-AMP  (cytosol)
   Genes: hisI [b2026]

4. Phosphoribosyl-AMP cyclohydrolase, EC 3.5.4.19
   H2O + 1-(5-Phosphoribosyl)-AMP -> 1-(5-Phosphoribosyl)-5-[(5-phosphoribosylamino)methylideneamino]imidazole-4-carboxamide  (cytosol)
   Genes: hisI [b2026]

5. 1-(5-phosphoribosyl)-5-[(5-phosphoribosylamino)methylideneamino)imidazole-4-carboxamide isomerase, EC 5.3.1.16
   1-(5-Phosphoribosyl)-5-[(5-phosphoribosylamino)methylideneamino]imidazole-4-carboxamide <-> 5-[(5-phospho-1-deoxyribulos-1-ylamino)methylideneamino]-1-(5-phosphoribosyl)imidazole-4-carboxamide  (cytosol)
   Genes: hisA [b2024]

6. Imidazole-glycerol-3-phosphate synthase, EC 2.4.2.-, 4.1.3.-, 4.3.2.
   L-Glutamine + 5-[(5-phospho-1-deoxyribulos-1-ylamino)methylideneamino]-1-(5-phosphoribosyl)imidazole-4-carboxamide -> 5-Amino-1-(5-Phospho-D-ribosyl)imidazole-4-carboxamide + D-erythro-1-(Imidazol-4-yl)glycerol 3-phosphate + L-Glutamate + H+  (cytosol)
   Genes: hisH [b2023] and hisF [b2025]

7. Imidazoleglycerol-phosphate dehydratase, EC 4.2.1.19
   D-erythro-1-(Imidazol-4-yl)glycerol 3-phosphate -> H2O + 3-(Imidazol-4-yl)-2-oxopropyl phosphate  (cytosol)
   Genes: hisB [b2022]

8. Histidinol-phosphate transaminase, EC 2.6.1.9
   L-Glutamate + 3-(Imidazol-4-yl)-2-oxopropyl phosphate -> 2-Oxoglutarate + L-Histidinol phosphate  (cytosol)
   Genes: hisC [b2021]

9. Histidinol-phosphatase, EC 3.1.3.15
   H2O + L-Histidinol phosphate -> L-Histidinol + Phosphate  (cytosol)
   Genes: hisB [b2022]

10. Histidinol dehydrogenase, EC 1.1.1.23
   H2O + L-Histidinol + 2 NAD+ -> 3 H+ + L-Histidine + 2 NADH  (cytosol)
   Genes: hisD [b2020]

Genes: hisG, hisD, hisB, hisC, hisH, hisF, hisI, hisA, prs